Pathway: Carbon metabolism - Pseudomonas palleroniana
KEGG pathway ppae01200
Organism: Pseudomonas palleroniana (Prokaryotes > Bacteria > other Gammaproteobacteria > Pseudomonas)
Projected from a reference pathway through KEGG orthologs, so not all of it need apply to this organism.
Class: Pathway map

Carbon metabolism is the most basic aspect of life. This map presents an overall view of central carbon metabolism, where the number of carbons is shown for each compound denoted by a circle, excluding a cofactor (CoA, CoM, THF, or THMPT) that is replaced by an asterisk. The map contains carbon utilization pathways of glycolysis (map00010), pentose phosphate pathway (map00030), and citrate cycle (map00020), and six known carbon fixation pathways (map00710 and map00720) as well as some pathways of methane metabolism (map00680). The six carbon fixation pathways are: (1) reductive pentose phosphate cycle (Calvin cycle) in plants and cyanobacteria that perform oxygenic photosynthesis, (2) reductive citrate cycle in photosynthetic green sulfur bacteria and some chemolithoautotrophs, (3) 3-hydroxypropionate bi-cycle in photosynthetic green nonsulfur bacteria, two variants of 4-hydroxybutyrate pathways in Crenarchaeota called (4) hydroxypropionate-hydroxybutyrate cycle and (5) dicarboxylate-hydroxybutyrate cycle, and (6) reductive acetyl-CoA pathway in methanogenic bacteria.

## Pentose phosphate pathway (Pentose phosphate cycle) (module M00004, complete in this genome)
1. beta-D-Glucose 6-phosphate => D-Glucono-1,5-lactone 6-phosphate. beta-D-Glucose 6-phosphate + NADP+ <=> D-Glucono-1,5-lactone 6-phosphate + NADPH + H+ (R02736, EC 1.1.1.363, 1.1.1.49). Catalysed by glucose-6-phosphate 1-dehydrogenase: zwf (LDL65_04765), zwf (LDL65_23145). Alternatively: beta-D-Glucose 6-phosphate + NAD+ <=> D-Glucono-1,5-lactone 6-phosphate + NADH + H+ (R10907, EC 1.1.1.363). Catalysed by glucose-6-phosphate 1-dehydrogenase: zwf.
2. D-Glucono-1,5-lactone 6-phosphate => 6-Phospho-D-gluconate. D-Glucono-1,5-lactone 6-phosphate + H2O <=> 6-Phospho-D-gluconate (R02035, EC 3.1.1.31). Catalysed by 6-phosphogluconolactonase: pgl (LDL65_04760); 6-phosphogluconolactonase: LDL65_26850.
3. 6-Phospho-D-gluconate => D-Ribulose 5-phosphate. 6-Phospho-D-gluconate + NADP+ <=> D-Ribulose 5-phosphate + CO2 + NADPH + H+ (R01528, EC 1.1.1.44). Catalysed by 6-phosphogluconate dehydrogenase: gnd (LDL65_23140). Alternatively: 6-Phospho-D-gluconate + NAD+ <=> D-Ribulose 5-phosphate + CO2 + NADH + H+ (R10221, EC 1.1.1.343). Catalysed by 6-phosphogluconate dehydrogenase: gnd.
4. D-Ribulose 5-phosphate <=> D-Xylulose 5-phosphate (R01529, EC 5.1.3.1). Catalysed by ribulose-phosphate 3-epimerase: rpe (LDL65_08315).
5. From the product of step 3: D-Ribulose 5-phosphate <=> D-Ribose 5-phosphate. D-Ribose 5-phosphate <=> D-Ribulose 5-phosphate (R01056, EC 5.3.1.6). Catalysed by ribose 5-phosphate isomerase A: rpiA (LDL65_09595); ribose 5-phosphate isomerase B: rpiB (LDL65_27165).
6. D-Ribose 5-phosphate + D-Xylulose 5-phosphate <=> Sedoheptulose 7-phosphate + D-Glyceraldehyde 3-phosphate. Sedoheptulose 7-phosphate + D-Glyceraldehyde 3-phosphate <=> D-Ribose 5-phosphate + D-Xylulose 5-phosphate (R01641, EC 2.2.1.1). Catalysed by transketolase: tkt (LDL65_09035), tkt (LDL65_27250).
7. Sedoheptulose 7-phosphate + D-Glyceraldehyde 3-phosphate <=> D-Erythrose 4-phosphate + D-Fructose 6-phosphate (R08575, EC 2.2.1.2). Catalysed by transaldolase: tal (LDL65_19235).
8. D-Erythrose 4-phosphate + D-Xylulose 5-phosphate <=> D-Fructose 6-phosphate + D-Glyceraldehyde 3-phosphate. D-Fructose 6-phosphate + D-Glyceraldehyde 3-phosphate <=> D-Erythrose 4-phosphate + D-Xylulose 5-phosphate (R01067, EC 2.2.1.1). Catalysed by transketolase: tkt.
9. D-Fructose 6-phosphate <=> alpha-D-Glucose 6-phosphate. alpha-D-Glucose 6-phosphate <=> D-Fructose 6-phosphate (R13199, EC 5.3.1.9). Catalysed by glucose-6-phosphate isomerase: pgi (LDL65_06745).
10. alpha-D-Glucose 6-phosphate <=> beta-D-Glucose 6-phosphate (R02739, EC 5.3.1.9). Catalysed by glucose-6-phosphate isomerase: pgi.

## Citrate cycle (TCA cycle, Krebs cycle) (module M00009, complete in this genome)
1. Acetyl-CoA + Oxaloacetate <=> Citrate. Citrate + CoA <=> Acetyl-CoA + H2O + Oxaloacetate (R00351, EC 2.3.3.1, 2.3.3.5). Catalysed by citrate synthase: gltA (LDL65_20135); 2-methylcitrate synthase: prpC (LDL65_03410).
2. Citrate => Isocitrate. Citrate <=> cis-Aconitate + H2O (R01325, EC 4.2.1.3). Catalysed by aconitate hydratase 2 / 2-methylisocitrate dehydratase: acnB (LDL65_26720); aconitate hydratase A / 2-methylisocitrate dehydratase: acnA (LDL65_19025). Then: Isocitrate <=> cis-Aconitate + H2O (R01900, EC 4.2.1.3). Catalysed by aconitate hydratase 2 / 2-methylisocitrate dehydratase: acnB; aconitate hydratase A / 2-methylisocitrate dehydratase: acnA. Alternatively: Citrate <=> Isocitrate (R01324, EC 4.2.1.3). Catalysed by aconitate hydratase 2 / 2-methylisocitrate dehydratase: acnB; aconitate hydratase A / 2-methylisocitrate dehydratase: acnA.
3. Isocitrate => 2-Oxoglutarate. Isocitrate + NADP+ <=> Oxalosuccinate + NADPH + H+ (R01899, EC 1.1.1.42). Catalysed by isocitrate dehydrogenase: icd (LDL65_28265), LDL65_28270. Then: Oxalosuccinate <=> 2-Oxoglutarate + CO2 (R00268, EC 1.1.1.42). Catalysed by isocitrate dehydrogenase: icd, LDL65_28270. Alternatively: Isocitrate + NADP+ <=> 2-Oxoglutarate + CO2 + NADPH + H+ (R00267, EC 1.1.1.42). Catalysed by isocitrate dehydrogenase: icd, LDL65_28270.
4. 2-Oxoglutarate + Enzyme N6-(lipoyl)lysine => [Dihydrolipoyllysine-residue succinyltransferase] S-succinyldihydrolipoyllysine. 2-Oxoglutarate + Thiamin diphosphate <=> 3-Carboxy-1-hydroxypropyl-ThPP + CO2 (R00621, EC 1.2.4.2). Catalysed by 2-oxoglutarate dehydrogenase E1 component: LDL65_20160. Then: 3-Carboxy-1-hydroxypropyl-ThPP + Enzyme N6-(lipoyl)lysine <=> [Dihydrolipoyllysine-residue succinyltransferase] S-succinyldihydrolipoyllysine + Thiamin diphosphate (R03316, EC 1.2.4.2). Catalysed by 2-oxoglutarate dehydrogenase E1 component: LDL65_20160. Alternatively: 2-Oxoglutarate + Enzyme N6-(lipoyl)lysine <=> [Dihydrolipoyllysine-residue succinyltransferase] S-succinyldihydrolipoyllysine + CO2 (R01700, EC 1.2.4.2). Catalysed by 2-oxoglutarate dehydrogenase E1 component: LDL65_20160.
5. [Dihydrolipoyllysine-residue succinyltransferase] S-succinyldihydrolipoyllysine => Succinyl-CoA + Enzyme N6-(dihydrolipoyl)lysine. Succinyl-CoA + Enzyme N6-(dihydrolipoyl)lysine <=> CoA + [Dihydrolipoyllysine-residue succinyltransferase] S-succinyldihydrolipoyllysine (R02570, EC 2.3.1.61). Catalysed by 2-oxoglutarate dehydrogenase E2 component (dihydrolipoamide succinyltransferase): odhB (LDL65_20165).
6. Enzyme N6-(dihydrolipoyl)lysine => Enzyme N6-(lipoyl)lysine. Enzyme N6-(dihydrolipoyl)lysine + NAD+ <=> Enzyme N6-(lipoyl)lysine + NADH + H+ (R07618, EC 1.8.1.4). Catalysed by dihydrolipoyl dehydrogenase: lpdA (LDL65_00555), lpdA (LDL65_20170).
7. Succinyl-CoA <=> Succinate. ATP + Succinate + CoA <=> ADP + Orthophosphate + Succinyl-CoA (R00405, EC 6.2.1.5). Catalysed by succinyl-CoA synthetase alpha subunit: sucD (LDL65_20180); succinyl-CoA synthetase beta subunit: sucC (LDL65_20175). Alternatively: Succinyl-CoA + Acetate <=> Acetyl-CoA + Succinate (R10343, EC 2.8.3.18). Catalysed by succinyl-CoA:acetate CoA-transferase: LDL65_11680.
8. Succinate <=> Fumarate. Quinone + Succinate <=> Hydroquinone + Fumarate (R02164, EC 1.3.5.1). Catalysed by succinate dehydrogenase flavoprotein subunit: sdhA (LDL65_20150); succinate dehydrogenase iron-sulfur subunit: LDL65_20155; succinate dehydrogenase cytochrome b subunit: sdhC (LDL65_20140); succinate dehydrogenase membrane anchor subunit: sdhD (LDL65_20145).
9. Fumarate <=> (S)-Malate. (S)-Malate <=> Fumarate + H2O (R01082, EC 4.2.1.2). Catalysed by fumarate hydratase, class I: LDL65_05320; fumarate hydratase, class II: LDL65_01765, LDL65_15685.
10. (S)-Malate => Oxaloacetate. (S)-Malate + Quinone <=> Oxaloacetate + Hydroquinone (R00361, EC 1.1.5.4). Catalysed by malate dehydrogenase (quinone): mqo (LDL65_15830), mqo (LDL65_19290).

## Glycolysis, core module involving three-carbon compounds (module M00002, complete in this genome)
1. Glycerone phosphate <=> D-Glyceraldehyde 3-phosphate. D-Glyceraldehyde 3-phosphate <=> Glycerone phosphate (R01015, EC 5.3.1.1). Catalysed by triosephosphate isomerase (TIM): tpiA (LDL65_06825).
2. D-Glyceraldehyde 3-phosphate <=> 3-Phospho-D-glyceroyl phosphate. D-Glyceraldehyde 3-phosphate + Orthophosphate + NAD+ <=> 3-Phospho-D-glyceroyl phosphate + NADH + H+ (R01061, EC 1.2.1.12). Catalysed by glyceraldehyde 3-phosphate dehydrogenase (phosphorylating): gap (LDL65_05385), LDL65_19145.
3. 3-Phospho-D-glyceroyl phosphate <=> 3-Phospho-D-glycerate. ATP + 3-Phospho-D-glycerate <=> ADP + 3-Phospho-D-glyceroyl phosphate (R01512, EC 2.7.2.3). Catalysed by phosphoglycerate kinase: LDL65_09025.
4. 3-Phospho-D-glycerate <=> 2-Phospho-D-glycerate. 2-Phospho-D-glycerate <=> 3-Phospho-D-glycerate (R01518, EC 5.4.2.12). Catalysed by 2,3-bisphosphoglycerate-independent phosphoglycerate mutase: gpmI (LDL65_12915).
5. 2-Phospho-D-glycerate <=> Phosphoenolpyruvate. 2-Phospho-D-glycerate <=> Phosphoenolpyruvate + H2O (R00658, EC 4.2.1.11). Catalysed by enolase 1/2/3: eno (LDL65_17570).
6. Phosphoenolpyruvate => Pyruvate. ATP + Pyruvate <=> ADP + Phosphoenolpyruvate (R00200, EC 2.7.1.40). Catalysed by pyruvate kinase: pyk (LDL65_05310), pyk (LDL65_20060).

## Methylcitrate cycle (module M00982, complete in this genome)
1. Oxaloacetate + Propanoyl-CoA <=> 2-Methylcitrate. 2-Methylcitrate + CoA <=> Propanoyl-CoA + Oxaloacetate + H2O (R00931, EC 2.3.3.5). Catalysed by 2-methylcitrate synthase: prpC.
2. 2-Methylcitrate => 2-Methyl-trans-aconitate. 2-Methylcitrate <=> 2-Methyl-trans-aconitate + H2O (R11263, EC 4.2.1.117). Catalysed by 2-methylcitrate dehydratase (2-methyl-trans-aconitate forming): acnD (LDL65_03405).
3. 2-Methyl-trans-aconitate <=> (Z)-But-2-ene-1,2,3-tricarboxylate (R11264, EC 5.3.3.-). Catalysed by 2-methylaconitate isomerase: prpF (LDL65_03400).
4. (Z)-But-2-ene-1,2,3-tricarboxylate <=> (2S,3R)-3-Hydroxybutane-1,2,3-tricarboxylate. (2S,3R)-3-Hydroxybutane-1,2,3-tricarboxylate <=> (Z)-But-2-ene-1,2,3-tricarboxylate + H2O (R04425, EC 4.2.1.99). Catalysed by aconitate hydratase 2 / 2-methylisocitrate dehydratase: acnB; aconitate hydratase A / 2-methylisocitrate dehydratase: acnA.
5. (2S,3R)-3-Hydroxybutane-1,2,3-tricarboxylate <=> Succinate. (2S,3R)-3-Hydroxybutane-1,2,3-tricarboxylate <=> Pyruvate + Succinate (R00409, EC 4.1.3.30). Catalysed by isocitrate/methylisocitrate lyase: aceA (LDL65_28310); methylisocitrate lyase: prpB (LDL65_03415).
6. Succinate <=> Fumarate. Reaction R02164 (sdhA, LDL65_20155, sdhC, sdhD), as in step 8 of module M00009.
7. Fumarate <=> (S)-Malate. Reaction R01082 (LDL65_05320, LDL65_01765, LDL65_15685), as in step 9 of module M00009.
8. (S)-Malate => Oxaloacetate. Reaction R00361 (mqo), as in step 10 of module M00009.

## Entner-Doudoroff pathway, glucose-6P => glyceraldehyde-3P + pyruvate (module M00008, complete in this genome)
1. beta-D-Glucose 6-phosphate => D-Glucono-1,5-lactone 6-phosphate. Reaction R02736 (zwf), as in step 1 of module M00004.
2. D-Glucono-1,5-lactone 6-phosphate => 6-Phospho-D-gluconate. Reaction R02035 (pgl, LDL65_26850), as in step 2 of module M00004.
3. 6-Phospho-D-gluconate => 2-Dehydro-3-deoxy-6-phospho-D-gluconate. 6-Phospho-D-gluconate <=> 2-Dehydro-3-deoxy-6-phospho-D-gluconate + H2O (R02036, EC 4.2.1.12). Catalysed by phosphogluconate dehydratase: edd (LDL65_05380).
4. 2-Dehydro-3-deoxy-6-phospho-D-gluconate <=> D-Glyceraldehyde 3-phosphate + Pyruvate (R05605, EC 4.1.2.14). Catalysed by 2-dehydro-3-deoxyphosphogluconate aldolase / (4S)-4-hydroxy-2-oxoglutarate aldolase: LDL65_04755.

## Glycine cleavage system (module M00621, complete in this genome)
1. Glycine + Lipoylprotein <=> [Protein]-S8-aminomethyldihydrolipoyllysine + CO2 (R03425, EC 1.4.4.2). Catalysed by glycine cleavage system P protein (glycine dehydrogenase): gcvP (LDL65_05025).
2. [Protein]-S8-aminomethyldihydrolipoyllysine + Tetrahydrofolate <=> Dihydrolipoylprotein + 5,10-Methylenetetrahydrofolate + Ammonia (R04125, EC 2.1.2.10). Catalysed by glycine cleavage system T protein (aminomethyltransferase): gcvT (LDL65_05035), gcvT (LDL65_09850).
3. Dihydrolipoylprotein => Lipoylprotein. Dihydrolipoylprotein + NAD+ <=> Lipoylprotein + NADH + H+ (R03815, EC 1.8.1.4). Catalysed by dihydrolipoyl dehydrogenase: lpdA.
4. From the substrate of step 2: Glycine + Tetrahydrofolate => Ammonia + 5,10-Methylenetetrahydrofolate. Glycine + Tetrahydrofolate + NAD+ <=> 5,10-Methylenetetrahydrofolate + Ammonia + CO2 + NADH + H+ (R01221, EC 1.4.1.27). Catalysed by glycine cleavage system P protein (glycine dehydrogenase): gcvP; dihydrolipoyl dehydrogenase: lpdA; glycine cleavage system T protein (aminomethyltransferase): gcvT; glycine cleavage system H protein: gcvH (LDL65_05020), gcvH (LDL65_09845).

## Serine biosynthesis, glycerate-3P => serine (module M00020, complete in this genome)
1. 3-Phospho-D-glycerate => 3-Phosphonooxypyruvate. 3-Phospho-D-glycerate + NAD+ <=> 3-Phosphonooxypyruvate + NADH + H+ (R01513, EC 1.1.1.95). Catalysed by D-3-phosphoglycerate dehydrogenase / 2-oxoglutarate reductase: serA (LDL65_09620), LDL65_25505.
2. 3-Phosphonooxypyruvate => O-Phospho-L-serine. O-Phospho-L-serine + 2-Oxoglutarate <=> 3-Phosphonooxypyruvate + L-Glutamate (R04173, EC 2.6.1.52). Catalysed by phosphoserine aminotransferase: serC (LDL65_19445).
3. O-Phospho-L-serine => L-Serine. O-Phospho-L-serine + H2O <=> L-Serine + Orthophosphate (R00582, EC 3.1.3.3). Catalysed by phosphoserine phosphatase: serB (LDL65_13775); phosphoserine / homoserine phosphotransferase: thrH (LDL65_03455).

## Cysteine biosynthesis, serine => cysteine (module M00021, complete in this genome)
1. L-Serine => O-Acetyl-L-serine. L-Serine + Acetyl-CoA <=> O-Acetyl-L-serine + CoA (R00586, EC 2.3.1.30). Catalysed by serine O-acetyltransferase: LDL65_03380, cysE (LDL65_05910), LDL65_12490.
2. O-Acetyl-L-serine + Hydrogen sulfide => L-Cysteine. O-Acetyl-L-serine + Hydrogen sulfide <=> L-Cysteine + Acetate (R00897, EC 2.5.1.47). Catalysed by cysteine synthase: LDL65_03375, cysK (LDL65_19015).

## Reductive pentose phosphate cycle (Calvin cycle) (module M00165, partly present)
1. CO2 + D-Ribulose 1,5-bisphosphate => 3-Phospho-D-glycerate. Reaction R00024. No gene is listed for this step.
2. 3-Phospho-D-glycerate <=> 3-Phospho-D-glyceroyl phosphate. Reaction R01512 (LDL65_09025), as in step 3 of module M00002.
3. 3-Phospho-D-glyceroyl phosphate <=> D-Glyceraldehyde 3-phosphate. Reaction R01061 (gap, LDL65_19145), as in step 2 of module M00002.
4. D-Glyceraldehyde 3-phosphate <=> Glycerone phosphate. Reaction R01015 (tpiA), as in step 1 of module M00002.
5. D-Glyceraldehyde 3-phosphate + Glycerone phosphate <=> D-Fructose 1,6-bisphosphate. D-Fructose 1,6-bisphosphate <=> Glycerone phosphate + D-Glyceraldehyde 3-phosphate (R01068, EC 4.1.2.13). Catalysed by fructose-bisphosphate aldolase, class II: fba (LDL65_09010).
6. D-Fructose 1,6-bisphosphate => D-Fructose 6-phosphate. D-Fructose 1,6-bisphosphate + H2O <=> D-Fructose 6-phosphate + Orthophosphate (R00762, EC 3.1.3.11). Catalysed by fructose-1,6-bisphosphatase I: LDL65_12995.
7. D-Fructose 6-phosphate + D-Glyceraldehyde 3-phosphate <=> D-Erythrose 4-phosphate + D-Xylulose 5-phosphate. Reaction R01067 (tkt), as in step 8 of module M00004.
8. D-Erythrose 4-phosphate + Glycerone phosphate => Sedoheptulose 1,7-bisphosphate. Sedoheptulose 1,7-bisphosphate <=> Glycerone phosphate + D-Erythrose 4-phosphate (R01829, EC 4.1.2.13). Catalysed by fructose-bisphosphate aldolase, class II: fba.
9. From the product of step 7: D-Erythrose 4-phosphate + D-Fructose 6-phosphate <=> Sedoheptulose 7-phosphate + D-Glyceraldehyde 3-phosphate. Reaction R08575 (tal), as in step 7 of module M00004.
10. From the product of step 8: Sedoheptulose 1,7-bisphosphate => Sedoheptulose 7-phosphate. Reaction R01845. No gene is listed for this step.
11. Sedoheptulose 7-phosphate + D-Glyceraldehyde 3-phosphate <=> D-Ribose 5-phosphate + D-Xylulose 5-phosphate. Reaction R01641 (tkt), as in step 6 of module M00004.
12. D-Ribose 5-phosphate <=> D-Ribulose 5-phosphate. Reaction R01056 (rpiA, rpiB), as in step 5 of module M00004.
13. From the product of step 11: D-Xylulose 5-phosphate <=> D-Ribulose 5-phosphate. Reaction R01529 (rpe), as in step 4 of module M00004.
14. D-Ribulose 5-phosphate => D-Ribulose 1,5-bisphosphate. Reaction R01523. No gene is listed for this step.

## Formaldehyde assimilation, serine pathway (module M00346, partly present)
1. Glycine => L-Serine. 5,10-Methylenetetrahydrofolate + Glycine + H2O <=> Tetrahydrofolate + L-Serine (R00945, EC 2.1.2.1). Catalysed by glycine hydroxymethyltransferase: LDL65_03635, LDL65_06185, LDL65_07135, LDL65_08745, LDL65_12315.
2. L-Serine => Hydroxypyruvate. Reaction R00588. No gene is listed for this step.
3. Hydroxypyruvate => D-Glycerate. D-Glycerate + NAD+ <=> Hydroxypyruvate + NADH + H+ (R01388, EC 1.1.1.29). Catalysed by glycerate dehydrogenase: LDL65_15895.
4. D-Glycerate => 2-Phospho-D-glycerate. D-Glycerate + ATP <=> 2-Phospho-D-glycerate + ADP (R08572, EC 2.7.1.165). Catalysed by glycerate 2-kinase: LDL65_20065.
5. 2-Phospho-D-glycerate <=> Phosphoenolpyruvate. Reaction R00658 (eno), as in step 5 of module M00002.
6. Phosphoenolpyruvate => Oxaloacetate. Orthophosphate + Oxaloacetate <=> H2O + Phosphoenolpyruvate + CO2 (R00345, EC 4.1.1.31). Catalysed by phosphoenolpyruvate carboxylase: ppc (LDL65_17330).
7. Oxaloacetate <=> (S)-Malate. Reaction R00342. No gene is listed for this step.
8. (S)-Malate => L-Malyl-CoA. Reaction R01256. No gene is listed for this step.
9. L-Malyl-CoA <=> Glyoxylate. Reaction R00473. No gene is listed for this step.
10. Glyoxylate => Glycine. Reaction R00588. No gene is listed for this step.

## Glyoxylate cycle (module M00012, partly present)
1. Acetyl-CoA + Oxaloacetate <=> Citrate. Reaction R00351 (gltA, prpC), as in step 1 of module M00009.
2. Citrate => cis-Aconitate. Reaction R01325 (acnB, acnA), as in step 2 of module M00009.
3. cis-Aconitate => Isocitrate. Reaction R01900 (acnB, acnA), as in step 2 of module M00009.
4. Isocitrate => Glyoxylate. Isocitrate <=> Succinate + Glyoxylate (R00479, EC 4.1.3.1). Catalysed by isocitrate/methylisocitrate lyase: aceA.
5. Acetyl-CoA + Glyoxylate <=> (S)-Malate. (S)-Malate + CoA <=> Acetyl-CoA + H2O + Glyoxylate (R00472, EC 2.3.3.9). Catalysed by malate synthase: LDL65_08615.
6. (S)-Malate <=> Oxaloacetate. Reaction R00342. No gene is listed for this step.

## Further reactions
* Acetyl-CoA => Malonyl-CoA. ATP + Acetyl-CoA + HCO3- <=> ADP + Orthophosphate + Malonyl-CoA (R00742, EC 6.4.1.2). Catalysed by acetyl-CoA carboxylase, biotin carboxylase subunit: accC (LDL65_14320); acetyl-CoA carboxylase carboxyl transferase subunit alpha: LDL65_17550; acetyl-CoA carboxylase carboxyl transferase subunit beta: accD (LDL65_01270); acetyl-CoA carboxylase biotin carboxyl carrier protein: accB (LDL65_14325).
* 3-Hydroxypropionyl-CoA => Propenoyl-CoA. 3-Hydroxypropionyl-CoA <=> Propenoyl-CoA + H2O (R03045, EC 4.2.1.17). Catalysed by 3-hydroxyacyl-CoA dehydrogenase / enoyl-CoA hydratase / 3-hydroxybutyryl-CoA epimerase: LDL65_03545; 3-hydroxyacyl-CoA dehydrogenase / enoyl-CoA hydratase / 3-hydroxybutyryl-CoA epimerase / enoyl-CoA isomerase: fadB (LDL65_19080).
* Crotonoyl-CoA <=> (S)-3-Hydroxybutanoyl-CoA. (S)-3-Hydroxybutanoyl-CoA <=> Crotonoyl-CoA + H2O (R03026, EC 4.2.1.17). Catalysed by 3-hydroxyacyl-CoA dehydrogenase / enoyl-CoA hydratase / 3-hydroxybutyryl-CoA epimerase: LDL65_03545; 3-hydroxyacyl-CoA dehydrogenase / enoyl-CoA hydratase / 3-hydroxybutyryl-CoA epimerase / enoyl-CoA isomerase: fadB.
* (S)-3-Hydroxybutanoyl-CoA <=> Acetoacetyl-CoA. (S)-3-Hydroxybutanoyl-CoA + NAD+ <=> Acetoacetyl-CoA + NADH + H+ (R01975, EC 1.1.1.35). Catalysed by 3-hydroxyacyl-CoA dehydrogenase / enoyl-CoA hydratase / 3-hydroxybutyryl-CoA epimerase: LDL65_03545; 3-hydroxyacyl-CoA dehydrogenase / enoyl-CoA hydratase / 3-hydroxybutyryl-CoA epimerase / enoyl-CoA isomerase: fadB.
* Acetoacetyl-CoA <=> Acetyl-CoA. 2 Acetyl-CoA <=> CoA + Acetoacetyl-CoA (R00238, EC 2.3.1.9). Catalysed by acetyl-CoA C-acetyltransferase: LDL65_03550, LDL65_14495, LDL65_21115, LDL65_22135, LDL65_25760, LDL65_26885.
* Pyruvate => Phosphoenolpyruvate. ATP + Pyruvate + H2O <=> AMP + Phosphoenolpyruvate + Orthophosphate (R00199, EC 2.7.9.2). Catalysed by pyruvate, water dikinase: ppsA (LDL65_03350).
* (R)-3-Hydroxybutanoyl-CoA <=> Crotonoyl-CoA. (R)-3-Hydroxybutanoyl-CoA <=> Crotonoyl-CoA + H2O (R03027, EC 4.2.1.55). Catalysed by 3-hydroxybutyryl-CoA dehydratase: LDL65_04735.
* Pyruvate => Oxaloacetate. ATP + Pyruvate + HCO3- <=> ADP + Orthophosphate + Oxaloacetate (R00344, EC 6.4.1.1). Catalysed by pyruvate carboxylase subunit A: LDL65_10810; pyruvate carboxylase subunit B: oadA (LDL65_10805).
* alpha-D-Glucose => alpha-D-Glucose 6-phosphate. ATP + alpha-D-Glucose <=> ADP + alpha-D-Glucose 6-phosphate (R01786, EC 2.7.1.2). Catalysed by glucokinase: LDL65_05375.
* Hydrogen peroxide => Oxygen. 2 Hydrogen peroxide <=> Oxygen + 2 H2O (R00009, EC 1.11.1.6). Catalysed by catalase: LDL65_00115, katB (LDL65_07175), LDL65_07950, katE (LDL65_11495).
* Acetyl phosphate <=> Acetyl-CoA. Acetyl-CoA + Orthophosphate <=> CoA + Acetyl phosphate (R00230, EC 2.3.1.8). Catalysed by phosphate acetyltransferase: pta (LDL65_15120).
* Acetate => Acetyl-CoA. ATP + Acetate + CoA <=> AMP + Diphosphate + Acetyl-CoA (R00235, EC 6.2.1.1). Catalysed by acetyl-CoA synthetase: acs (LDL65_04285), acs (LDL65_06750), LDL65_21650, LDL65_27560.
* 10-Formyltetrahydrofolate => 5,10-Methenyltetrahydrofolate. 5,10-Methenyltetrahydrofolate + H2O <=> 10-Formyltetrahydrofolate + H+ (R01655, EC 3.5.4.9). Catalysed by methylenetetrahydrofolate dehydrogenase (NADP+) / methenyltetrahydrofolate cyclohydrolase: folD (LDL65_00305).
* 5,10-Methenyltetrahydrofolate => 5,10-Methylenetetrahydrofolate. 5,10-Methylenetetrahydrofolate + NADP+ <=> 5,10-Methenyltetrahydrofolate + NADPH (R01220, EC 1.5.1.5). Catalysed by methylenetetrahydrofolate dehydrogenase (NADP+) / methenyltetrahydrofolate cyclohydrolase: folD.
* 5,10-Methylenetetrahydrofolate => 5-Methyltetrahydrofolate. 5-Methyltetrahydrofolate + NAD+ <=> 5,10-Methylenetetrahydrofolate + NADH + H+ (R07168, EC 1.5.1.54). Catalysed by methylenetetrahydrofolate reductase (NADH): metF (LDL65_09105).
* Propanoyl-CoA => Propenoyl-CoA. Electron-transferring flavoprotein + Propanoyl-CoA <=> Reduced electron-transferring flavoprotein + Propenoyl-CoA (R04432, EC 1.3.8.1). Catalysed by butyryl-CoA dehydrogenase: LDL65_25755.
* 3-Oxopropanoate => Acetyl-CoA. 3-Oxopropanoate + CoA + NAD+ <=> Acetyl-CoA + CO2 + NADH + H+ (R00705, EC 1.2.1.18, 1.2.1.27). Catalysed by malonate-semialdehyde dehydrogenase (acetylating) / methylmalonate-semialdehyde dehydrogenase: LDL65_06545, LDL65_14605, LDL65_21845.
* 3-Oxopropanoate => Acetyl-CoA. 3-Oxopropanoate + CoA + NADP+ <=> Acetyl-CoA + CO2 + NADPH + H+ (R00706, EC 1.2.1.18). Catalysed by malonate-semialdehyde dehydrogenase (acetylating) / methylmalonate-semialdehyde dehydrogenase: LDL65_06545, LDL65_14605, LDL65_21845.
* 2-Dehydro-3-deoxy-D-gluconate => 2-Dehydro-3-deoxy-6-phospho-D-gluconate. ATP + 2-Dehydro-3-deoxy-D-gluconate <=> ADP + 2-Dehydro-3-deoxy-6-phospho-D-gluconate (R01541, EC 2.7.1.45). Catalysed by 2-dehydro-3-deoxygluconokinase: LDL65_27105.
* Oxaloacetate => Phosphoenolpyruvate. ATP + Oxaloacetate <=> ADP + Phosphoenolpyruvate + CO2 (R00341, EC 4.1.1.49). Catalysed by phosphoenolpyruvate carboxykinase (ATP): LDL65_12580.
* (S)-Malate <=> Pyruvate + CO2. (S)-Malate + NADP+ <=> Pyruvate + CO2 + NADPH + H+ (R00216, EC 1.1.1.40). Catalysed by malate dehydrogenase (oxaloacetate-decarboxylating)(NADP+): LDL65_13295.
* D-Ribose 5-phosphate <=> 5-Phospho-alpha-D-ribose 1-diphosphate. ATP + D-Ribose 5-phosphate <=> AMP + 5-Phospho-alpha-D-ribose 1-diphosphate (R01049, EC 2.7.6.1). Catalysed by ribose-phosphate pyrophosphokinase: LDL65_14965.
* Pyruvate => Acetyl-CoA. Pyruvate + CoA + NAD+ <=> Acetyl-CoA + CO2 + NADH + H+ (R00209, EC 1.2.1.104). Catalysed by pyruvate dehydrogenase E1 component: aceE (LDL65_00245), aceE (LDL65_13570), mdeB (LDL65_23585); dihydrolipoyl dehydrogenase: lpdA; pyruvate dehydrogenase E2 component (dihydrolipoyllysine-residue acetyltransferase): aceF (LDL65_13565), LDL65_27650.
* Crotonoyl-CoA => Butanoyl-CoA. Butanoyl-CoA + NAD+ <=> Crotonoyl-CoA + NADH + H+ (R01171, EC 1.3.1.44). Catalysed by enoyl-[acyl-carrier protein] reductase / trans-2-enoyl-CoA reductase (NAD+): LDL65_19335.
* Butanoyl-CoA => Crotonoyl-CoA. Butanoyl-CoA + FAD <=> FADH2 + Crotonoyl-CoA (R01175, EC 1.3.8.1). Catalysed by butyryl-CoA dehydrogenase: LDL65_25755.
* D-Glyceraldehyde 3-phosphate => 3-Phospho-D-glycerate. D-Glyceraldehyde 3-phosphate + NADP+ + H2O <=> 3-Phospho-D-glycerate + NADPH + H+ (R01058, EC 1.2.1.9). Catalysed by glyceraldehyde-3-phosphate dehydrogenase (NADP+): LDL65_28495.
* 2-Oxoglutarate => Succinyl-CoA. 2-Oxoglutarate + CoA + NAD+ <=> Succinyl-CoA + CO2 + NADH + H+ (R08549, EC 1.2.1.105). Catalysed by 2-oxoglutarate dehydrogenase E1 component: LDL65_20160; dihydrolipoyl dehydrogenase: lpdA; 2-oxoglutarate dehydrogenase E2 component (dihydrolipoamide succinyltransferase): odhB.
* alpha-D-Glucose 6-phosphate <=> beta-D-Fructose 6-phosphate (R02740, EC 5.3.1.9). Catalysed by glucose-6-phosphate isomerase: pgi.
* L-Serine => Ammonia + Pyruvate. L-Serine <=> Pyruvate + Ammonia (R00220, EC 4.3.1.17, 4.3.1.19). Catalysed by L-serine dehydratase: LDL65_05030, LDL65_08870, LDL65_16485; threonine dehydratase: ilvA (LDL65_09590), ilvA (LDL65_23360).
* Ammonia => Carbamoyl phosphate. ATP + Ammonia + HCO3- <=> ADP + Carbamoyl phosphate + H2O (R00150, EC 2.7.2.2). Catalysed by carbamate kinase: arcC (LDL65_05005).
* D-Gluconic acid => 6-Phospho-D-gluconate. ATP + D-Gluconic acid <=> ADP + 6-Phospho-D-gluconate (R01737, EC 2.7.1.12). Catalysed by gluconokinase: LDL65_04550.
* Formaldehyde => Formate. S-Formylglutathione + H2O <=> Formate + Glutathione (R00527, EC 3.1.2.12). Catalysed by S-formylglutathione hydrolase: fghA (LDL65_17595).
* Formaldehyde => Formate. Formaldehyde + NAD+ + H2O <=> Formate + NADH + H+ (R00604, EC 1.2.1.46). Catalysed by glutathione-independent formaldehyde dehydrogenase: fdhA (LDL65_08715), fdhA (LDL65_24690), LDL65_25560.
* Formaldehyde => Formate. S-(Hydroxymethyl)glutathione + NAD+ <=> S-Formylglutathione + NADH + H+ (R06983, EC 1.1.1.284). Catalysed by S-(hydroxymethyl)glutathione dehydrogenase / alcohol dehydrogenase: LDL65_17590.
* Formaldehyde => 5,10-Methylenetetrahydromethanopterin. 5,6,7,8-Tetrahydromethanopterin + Formaldehyde <=> 5,10-Methylenetetrahydromethanopterin + H2O (R08058, EC 4.2.1.147). Catalysed by 5,6,7,8-tetrahydromethanopterin hydro-lyase: fae (LDL65_23600).
* Formamide => Formate + Ammonia. Formamide + H2O <=> Formate + Ammonia (R00524, EC 3.5.1.49). Catalysed by formamidase: LDL65_22355.
* Links beta-D-Glucose and D-Glucono-1,5-lactone. beta-D-Glucose + NAD+ <=> D-Glucono-1,5-lactone + NADH + H+ (R01520, EC 1.1.1.47). Catalysed by glucose 1-dehydrogenase: LDL65_20865.
* D-Glucono-1,5-lactone => D-Gluconic acid. D-Glucono-1,5-lactone + H2O <=> D-Gluconic acid (R01519, EC 3.1.1.17). Catalysed by gluconolactonase: LDL65_25490.
* Links beta-D-Glucose and D-Glucono-1,5-lactone. beta-D-Glucose + NADP+ <=> D-Glucono-1,5-lactone + NADPH + H+ (R01521, EC 1.1.1.47). Catalysed by glucose 1-dehydrogenase: LDL65_20865.

## Modules complete in this genome
* Serine biosynthesis, glycerate-3P => serine (M00020)
* Cysteine biosynthesis, serine => cysteine (M00021)
* Citrate cycle, first carbon oxidation, oxaloacetate => 2-oxoglutarate (M00010)
* Citrate cycle, second carbon oxidation, 2-oxoglutarate => oxaloacetate (M00011)
* Glycolysis, core module involving three-carbon compounds (M00002)
* Pentose phosphate pathway (Pentose phosphate cycle) (M00004)
* PRPP biosynthesis, ribose-5P => PRPP (M00005)
* Pentose phosphate pathway, oxidative phase, glucose-6P => ribulose-5P (M00006)
* Pentose phosphate pathway, non-oxidative phase, fructose-6P => ribose-5P (M00007)
* Entner-Doudoroff pathway, glucose-6P => glyceraldehyde-3P + pyruvate (M00008)
* Citrate cycle (TCA cycle, Krebs cycle) (M00009)
* Glycine cleavage system (M00621)
* Pyruvate oxidation, pyruvate => acetyl-CoA (M00307)
* Methylcitrate cycle (M00982)
